Fatty acid activation in Bacillus subtilis subsp subtilis str 168
Subsystem of EMBL GEMs Bacillus subtilis subsp subtilis str 168, a genome-scale metabolic model of Bacillus subtilis subsp subtilis str 168. It holds 3 reactions and 4 genes.
The model file names no subsystems; reactions are grouped by the subsystem or pathway that their identifiers have in BiGG, VMH, KEGG or MetaCyc, so a group may be only a fragment of its pathway.

1. Fatty acid  CoA ligase  hexadecanoate, EC 6.2.1.3
   ATP + CoA + Hexadecanoate (n-C16:0) -> AMP + Palmitoyl-CoA (n-C16:0CoA) + Diphosphate  (cytosol)
   Genes: NP_388908.2 or NP_388917.1 or NP_389707.1 or NP_390734.1

2. Fatty acid  CoA ligase  hexadecenoate
   ATP + CoA + Hexadecenoate (n-C16:1) -> AMP + Hexadecenoyl-CoA (n-C16:1CoA) + Diphosphate  (cytosol)
   Genes: NP_388908.2 or NP_388917.1 or NP_389707.1 or NP_390734.1

3. Fatty acid  CoA ligase  octadecenoate
   ATP + CoA + Octadecenoate (n-C18:1) -> AMP + Octadecenoyl-CoA (n-C18:1CoA) + Diphosphate  (cytosol)
   Genes: NP_388908.2 or NP_388917.1 or NP_389707.1 or NP_390734.1